Fatty Acid Degradation in Paucilactobacillus hokkaidonensis
Subsystem of Lactobacillus hokkaidonensis strain DSM 26202 (Tjmoutinho/Lactobacillus), a genome-scale metabolic model of Paucilactobacillus hokkaidonensis. It holds 3 reactions and 8 genes.
The model file names no subsystems; reactions are grouped by the subsystem or pathway that their identifiers have in BiGG, VMH, KEGG or MetaCyc, so a group may be only a fragment of its pathway.

1. (S)-3-Hydroxybutanoyl-CoA:NAD+ oxidoreductase (rxn01451_c), EC 1.1.1.211, 1.1.1.35
   NAD + (S)-3-Hydroxybutyryl-CoA <=> NADH + H+ + Acetoacetyl-CoA  (cytosol)
   Genes: 1193095_._8_._peg_._974 or 1193095_._8_._peg_._974

2. primary_alcohol:NAD+ oxidoreductase (rxn05871_c), EC 1.1.1.1, 1.1.1.71
   NAD + 1-Alcohol <=> NADH + H+ + RCHO  (cytosol)
   Genes: 1193095_._8_._peg_._10 or 1193095_._8_._peg_._1195 or 1193095_._8_._peg_._1930 or 1193095_._8_._peg_._2238 or 1193095_._8_._peg_._2262 or 1193095_._8_._peg_._2271 or 1193095_._8_._peg_._848

3. Acetyl-CoA:acetyl-CoA C-acetyltransferase (rxn00178_c), EC 2.3.1.9
   2 Acetyl-CoA => CoA + Acetoacetyl-CoA  (cytosol)

Genes: 1193095_._8_._peg_._974, 1193095_._8_._peg_._10, 1193095_._8_._peg_._1195, 1193095_._8_._peg_._1930, 1193095_._8_._peg_._2238, 1193095_._8_._peg_._2262, 1193095_._8_._peg_._2271, 1193095_._8_._peg_._848